One subsystem of EMBL GEMs Veillonella magna DSM 19857, a genome-scale metabolic model of Veillonella magna DSM 19857: 23 reactions and 22 genes.
The model file names no subsystems; reactions are grouped by the subsystem or pathway that their identifiers have in BiGG, VMH, KEGG or MetaCyc, so a group may be only a fragment of its pathway.

1. Phosphoribosylaminoimidazole carboxylase (mutase rxn), EC 5.4.99.18
   5-amino-1-(5-phospho-D-ribosyl)imidazole-4-carboxylate <=> 5-phosphoribosyl-5-carboxyaminoimidazole  (cytosol)
   Genes: WP_028255924.1

2. Aspartate carbamoyltransferase, EC 2.1.3.2
   L-Aspartate + Carbamoyl phosphate => N-Carbamoyl-L-aspartate + H+ + Phosphate  (cytosol)
   Genes: Q5873_RS00845

3. Dihydroorotase, EC 3.5.2.3
   (S)-Dihydroorotate + H2O <=> N-Carbamoyl-L-aspartate + H+  (cytosol)
   Genes: Q5873_RS00840

4. CTP synthase (glutamine), EC 6.3.4.2
   ATP + L-Glutamine + H2O + UTP => ADP + CTP + L-Glutamate + 2 H+ + Phosphate  (cytosol)
   Genes: WP_028254442.1

5. Dihydroorotic acid (menaquinone-8)
   (S)-Dihydroorotate + Menaquinone 8 => Menaquinol 8 + Orotate  (cytosol)
   Genes: WP_028255413.1 and WP_051245807.1

6. Orotate phosphoribosyltransferase, EC 2.4.2.10
   Orotidine 5'-phosphate + Diphosphate <=> Orotate + 5-Phospho-alpha-D-ribose 1-diphosphate  (cytosol)
   Genes: pyrE

7. Glutamine phosphoribosyldiphosphate amidotransferase, EC 2.4.2.14
   L-Glutamine + H2O + 5-Phospho-alpha-D-ribose 1-diphosphate => L-Glutamate + Diphosphate + 5-Phospho-beta-D-ribosylamine  (cytosol)
   Genes: WP_028254630.1

8. Phosphoribosylglycinamide synthase, EC 6.3.4.13
   ATP + Glycine + 5-Phospho-beta-D-ribosylamine <=> ADP + N1-(5-Phospho-D-ribosyl)glycinamide + H+ + Phosphate  (cytosol)
   Genes: WP_028254626.1

9. Phosphoribosylglycinamide formyltransferase, EC 2.1.2.2
   10-Formyltetrahydrofolate + N1-(5-Phospho-D-ribosyl)glycinamide <=> N2-Formyl-N1-(5-phospho-D-ribosyl)glycinamide + H+ + 5,6,7,8-Tetrahydrofolate  (cytosol)
   Genes: WP_028254628.1

10. Phosphoribosylformylglycinamidine synthase, EC 6.3.5.3
   ATP + N2-Formyl-N1-(5-phospho-D-ribosyl)glycinamide + L-Glutamine + H2O => ADP + 2-(Formamido)-N1-(5-phospho-D-ribosyl)acetamidine + L-Glutamate + H+ + Phosphate  (cytosol)
   Genes: WP_028254537.1

11. Phosphoribosylaminoimidazole synthase, EC 6.3.3.1
   ATP + 2-(Formamido)-N1-(5-phospho-D-ribosyl)acetamidine => ADP + 5-amino-1-(5-phospho-D-ribosyl)imidazole + 2 H+ + Phosphate  (cytosol)
   Genes: WP_028254629.1

12. Phosphoribosylaminoimidazole carboxylase, EC 6.3.4.18
   5-amino-1-(5-phospho-D-ribosyl)imidazole + ATP + Bicarbonate => 5-phosphoribosyl-5-carboxyaminoimidazole + ADP + H+ + Phosphate  (cytosol)
   Genes: WP_028255924.1

13. Phosphoribosylaminoimidazolecarboxamide formyltransferase, EC 2.1.2.3
   10-Formyltetrahydrofolate + 5-Amino-1-(5-Phospho-D-ribosyl)imidazole-4-carboxamide <=> 5-Formamido-1-(5-phospho-D-ribosyl)imidazole-4-carboxamide + 5,6,7,8-Tetrahydrofolate  (cytosol)
   Genes: WP_028254627.1

14. Dihydoorotic acid dehydrogenase  irreversible, EC 1.3.99.11
   (S)-Dihydroorotate + O2 => Hydrogen peroxide + Orotate  (cytosol)
   Genes: WP_028255413.1 and WP_051245807.1

15. Orotidine-5'-phosphate decarboxylase, EC 4.1.1.23
   H+ + Orotidine 5'-phosphate => CO2 + UMP  (cytosol)
   Genes: WP_028255159.1

16. Phosphoribosylaminoimidazolesuccinocarboxamide synthase, EC 6.3.2.6
   5-amino-1-(5-phospho-D-ribosyl)imidazole-4-carboxylate + L-Aspartate + ATP => (S)-2-[5-Amino-1-(5-phospho-D-ribosyl)imidazole-4-carboxamido]succinate + ADP + H+ + Phosphate  (cytosol)
   Genes: purC

17. Adenylosuccinate lyase, EC 4.3.2.2
   (S)-2-[5-Amino-1-(5-phospho-D-ribosyl)imidazole-4-carboxamido]succinate <=> 5-Amino-1-(5-Phospho-D-ribosyl)imidazole-4-carboxamide + Fumarate  (cytosol)
   Genes: WP_028255464.1

18. Adenylsuccinate lyase, EC 4.3.2.2
   N6-(1,2-Dicarboxyethyl)-AMP <=> AMP + Fumarate  (cytosol)
   Genes: WP_028255464.1

19. Adenylosuccinate synthase, EC 6.3.4.4
   L-Aspartate + GTP + IMP => N6-(1,2-Dicarboxyethyl)-AMP + GDP + 2 H+ + Phosphate  (cytosol)
   Genes: WP_028255462.1

20. Guanylate kinase  GMPdATP, EC 2.7.4.8
   DATP + GMP <=> DADP + GDP  (cytosol)
   Genes: gmk

21. GMP reductase, EC 1.7.1.7
   GMP + 2 H+ + NADPH => IMP + NADP+ + Ammonium  (cytosol)
   Genes: WP_028255405.1

22. IMP dehydrogenase, EC 1.1.1.205
   H2O + IMP + NAD+ => H+ + NADH + Xanthosine 5'-phosphate  (cytosol)
   Genes: WP_028255296.1 or guaB

23. GMP synthase, EC 6.3.5.2
   ATP + L-Glutamine + H2O + Xanthosine 5'-phosphate => AMP + L-Glutamate + GMP + 2 H+ + Diphosphate  (cytosol)
   Genes: guaA

Genes: WP_028255464.1, WP_028255462.1, WP_028254627.1, WP_028255924.1, Q5873_RS00845, WP_028254442.1, WP_028255413.1, WP_051245807.1, Q5873_RS00840, WP_028254628.1, gmk, WP_028254630.1, WP_028255405.1, guaA, WP_028255296.1, guaB, WP_028255159.1, pyrE, WP_028254626.1, WP_028254629.1, purC, WP_028254537.1

Subsystem: Purine and Pyrimidine Biosynthesis